One subsystem of AGORA2 Sarcina nov ERR1022371, a genome-scale metabolic model of Sarcina nov ERR1022371, version 2.01: 7 reactions and 7 genes.

- Acetyl-CoA + L-glutamate -> N-acetyl-L-glutamate(2-) + Coenzyme A + proton in the cytosol. N-acetylglutamate synthase (EC 2.3.1.1), encoded by ERR1022371.contigs.RAST.CDS.3549.
- N(2)-acetyl-L-ornithine + Water <-> Acetate + Ornithine in the cytosol. Acetylornithine deacetylase, reversible (EC 3.5.1.14, 3.5.1.16), encoded by ERR1022371.contigs.RAST.CDS.267.
- Carbamoyl phosphate + Ornithine <-> L-citrulline + proton + hydrogenphosphate in the cytosol. ornithine carbamoyltransferase (EC 2.1.3.3), encoded by ERR1022371.contigs.RAST.CDS.266 or ERR1022371.contigs.RAST.CDS.3552.
- proton + Ornithine -> Carbon dioxide + Putrescine in the cytosol. Ornithine Decarboxylase (EC 4.1.1.17), encoded by ERR1022371.contigs.RAST.CDS.3219.
- 2-acetamido-5-oxopentanoate + Nicotinamide adenine dinucleotide phosphate + hydrogenphosphate <-> N-acetyl-L-gamma-glutamyl phosphate(3-) + proton + Nicotinamide adenine dinucleotide phosphate - reduced in the cytosol. N-acetyl-g-glutamyl-phosphate reductase (EC 1.2.1.38), encoded by ERR1022371.contigs.RAST.CDS.3548.
- L-arginine + Water -> Ornithine + Urea in the cytosol. Arginase (EC 3.5.3.1), encoded by ERR1022371.contigs.RAST.CDS.3066.
- L-Glutamate 5-semialdehyde -> 1-Pyrroline-5-carboxylate + Water + proton in the cytosol. L-Glutamate 5-Semialdehyde Dehydratase (Spontaneous), no gene assigned.

Subsystem: Urea cycle